One subsystem of MJR8396C (wtscott31/megasphaera-mjr8396c-gem), a genome-scale metabolic model of an organism or community that the file does not name: 3 reactions and 3 genes.

reaction | equation | compartment | EC | gene rule | PMID
Pyruvaldehyde:NAD+ oxidoreductase | H2O + NAD + 2-Oxopropanal => 2 H+ + Pyruvate + NADH | cytosol | 1.2.1.22 | KQ958206_1_13 or KQ958207_1_45 | -
L-Fuculose-1-phosphate lactaldehyde-lyase | L-Fuculose1-phosphate <=> Glycerone-phosphate + L-Lactaldehyde | cytosol | 4.1.2.17 | KQ958206_1_129 | -
(S)-lactaldehyde:NAD+ oxidoreductase | H2O + NAD + L-Lactaldehyde => 2 H+ + L-Lactate + NADH | cytosol | 1.2.1.21 | KQ958206_1_13 or KQ958207_1_45 | -

Genes: KQ958206_1_13, KQ958207_1_45, KQ958206_1_129

Subsystem: lactate biosynthesis (archaea)